Naphthalene degradation in Intestinimonas butyriciproducens
Subsystem of Intestinimonas_butyriciproducens_ER1_SEED_model (LuisSoares/MMinte), a genome-scale metabolic model of Intestinimonas butyriciproducens. It holds 8 reactions and 9 genes.
The model file names no subsystems; reactions are grouped by the subsystem or pathway that their identifiers have in BiGG, VMH, KEGG or MetaCyc, so a group may be only a fragment of its pathway.

1. rxn04713, EC 2.8.3.-
   Succinyl-CoA + Naphthyl-2-methyl-succinic acid <=> Succinate + Naphthyl-2-methyl-succinyl-CoA  (cytosol_0)
   Genes: unknown gene and (fig|1297617.3.peg.2900 or fig|1297617.3.peg.3523 or fig|1297617.3.peg.2704 or fig|1297617.3.peg.715)

2. rxn04723, EC 1.2.1.-
   H2O + NAD + 3-Methylsalicylaldehyde <=> NADH + 2 H+ + 3-Methylsalicylate  (cytosol_0)
   Genes: fig|1297617.3.peg.552

3. 2 naphthylmethanol NAD oxidoreductase, EC 1.1.1.1
   NAD + (2-Naphthyl)methanol <=> NADH + H+ + 2-Naphthaldehyde  (cytosol_0)
   Genes: fig|1297617.3.peg.3290 or fig|1297617.3.peg.2650 or fig|1297617.3.peg.1269 or fig|1297617.3.peg.308

4. rxn04737, EC 1.2.1.-
   H2O + NAD + 2-Naphthaldehyde <=> NADH + 2 H+ + 2-Naphthoic acid  (cytosol_0)
   Genes: fig|1297617.3.peg.552

5. salicylaldehyde:NAD+ oxidoreductase, EC 1.2.1.-, 1.2.1.65
   H2O + NAD + Salicylaldehyde <=> NADH + 2 H+ + SALC  (cytosol_0)
   Genes: fig|1297617.3.peg.552

6. 1 hydroxymethylnaphthalene NAD oxidoreductase, EC 1.1.1.1
   NAD + 1-Naphthalenemethanol <=> NADH + H+ + 1-Naphthaldehyde  (cytosol_0)
   Genes: fig|1297617.3.peg.3290 or fig|1297617.3.peg.2650 or fig|1297617.3.peg.1269 or fig|1297617.3.peg.308

7. rxn04727, EC 1.2.1.-
   H2O + NAD + 1-Naphthaldehyde <=> NADH + 2 H+ + 1-Naphthoic acid  (cytosol_0)
   Genes: fig|1297617.3.peg.552

8. rxn04744, EC 1.2.1.-
   H2O + NAD + 4-Hydroxymethylsalicylaldehyde <=> NADH + 2 H+ + 4-Hydroxymethylsalicylate  (cytosol_0)
   Genes: fig|1297617.3.peg.552

Genes: fig|1297617.3.peg.2900, fig|1297617.3.peg.3523, fig|1297617.3.peg.2704, fig|1297617.3.peg.715, fig|1297617.3.peg.552, fig|1297617.3.peg.3290, fig|1297617.3.peg.2650, fig|1297617.3.peg.1269, fig|1297617.3.peg.308